Path2Models BMID000000140904: Fatty acid biosynthesis
Organism: Rickettsia rickettsii str. Brazil
42 reactions and 7 genes.
The model assigns no subsystems; reactions are grouped by the KEGG pathway of their KEGG reaction, so a group may be only a fragment of its pathway. Arrows are two-way because the pipeline did not curate directions.

1. R07765 (MNXR1839_i), EC 1.3.1.93
   H(+) + NADH(2-) + (2E)-Octadecenoyl-[acp] ⇌ Octadecanoyl-[acyl-carrier protein] + NAD(+)  (intracellular)
   Genes: RPN_04120

2. Acyl-[acyl-carrier-protein],hydrogen-donor:oxygen oxidoreductase (MNXR59480_i), EC 1.14.19.2
   Oleoyl-[acyl-carrier protein] + 2 H2O + an oxidized electron acceptor ⇌ Octadecanoyl-[acyl-carrier protein] + AH2 + dioxygen  (intracellular)
   Genes: RPN_06515

3. Hexadecanoyl-[acyl-carrier protein]:malonyl-CoA C-acyltransferase(decarboxylating, oxoacyl- and enoyl-reducing) (MNXR1835_i), EC 1.3.1.9, 2.3.1.86
   H(+) + NADH(2-) + trans-Hexadec-2-enoyl-[acp] ⇌ NAD(+) + palmitoyl-[acyl-carrier protein]  (intracellular)
   Genes: RPN_04120

4. R07762 (MNXR36453_i), EC 2.3.1.179, 2.3.1.199, 2.3.1.41
   CO(2) + 3-Oxostearoyl-[acp] + holo-[acyl-carrier protein] ⇌ carboxyacetyl-[acyl-carrier protein] + palmitoyl-[acyl-carrier protein]  (intracellular)
   Genes: RPN_00490

5. Hexadecanoyl-[acyl-carrier protein:malonyl-CoA C-acyltransferase(decarboxylating, oxoacyl- and enoyl-reducing and thioester-hydrolysing) (MNXR1836_i), EC 1.3.1.10, 2.3.1.85
   H(+) + trans-Hexadec-2-enoyl-[acp] + NADPH ⇌ NADP(+) + palmitoyl-[acyl-carrier protein]  (intracellular)
   Genes: RPN_04120

6. R07763 (MNXR192_i), EC 1.1.1.100
   H(+) + 3-Oxostearoyl-[acp] + NADPH ⇌ 3-Hydroxyoctadecanoyl-[acp] + NADP(+)  (intracellular)
   Genes: RPN_00500

7. R07764 (MNXR148_i), EC 4.2.1.134
   H2O + (2E)-Octadecenoyl-[acp] ⇌ 3-Hydroxyoctadecanoyl-[acp]  (intracellular)
   Genes: RPN_06845

8. (3R)-3-Hydroxypalmitoyl-[acyl-carrier-protein]:NADP+ oxidoreductase (MNXR190_i), EC 1.1.1.100, 2.3.1.85, 2.3.1.86
   H(+) + 3-oxopalmitoyl-[acyl-carrier protein] + NADPH ⇌ (3R)-3-Hydroxypalmitoyl-[acyl-carrier protein] + NADP(+)  (intracellular)
   Genes: RPN_00500

9. (3R)-3-Hydroxypalmitoyl-[acyl-carrier-protein] hydro-lyase (MNXR146_i), EC 2.3.1.85, 2.3.1.86, 4.2.1.59, 4.2.1.61
   H2O + trans-Hexadec-2-enoyl-[acp] ⇌ (3R)-3-Hydroxypalmitoyl-[acyl-carrier protein]  (intracellular)
   Genes: RPN_06845

10. (3R)-3-Hydroxytetradecanoyl-[acyl-carrier-protein]:NADP+ oxidoreductase (MNXR188_i), EC 1.1.1.100, 2.3.1.85, 2.3.1.86
   H(+) + 3-Oxotetradecanoyl-[acp] + NADPH ⇌ (3R)-3-Hydroxytetradecanoyl-[acyl-carrier protein] + NADP(+)  (intracellular)
   Genes: RPN_00500

11. (3R)-3-Hydroxypalmitoyl-[acyl-carrier-protein] hydro-lyase (MNXR144_i), EC 2.3.1.85, 2.3.1.86, 4.2.1.59, 4.2.1.61
   H2O + trans-Tetradec-2-enoyl-[acp] ⇌ (3R)-3-Hydroxytetradecanoyl-[acyl-carrier protein]  (intracellular)
   Genes: RPN_06845

12. (3R)-3-Hydroxydodecanoyl-[acyl-carrier-protein]:NADP+ oxidoreductase (MNXR186_i), EC 1.1.1.100, 2.3.1.85, 2.3.1.86
   H(+) + 3-Oxododecanoyl-[acp] + NADPH ⇌ (R)-3-Hydroxydodecanoyl-[acp] + NADP(+)  (intracellular)
   Genes: RPN_00500

13. (3R)-3-Hydroxybutanoyl-[acyl-carrier-protein] hydro-lyase (MNXR142_i), EC 2.3.1.85, 2.3.1.86, 4.2.1.58, 4.2.1.59, 4.2.1.60, 4.2.1.61
   H2O + trans-Dodec-2-enoyl-[acp] ⇌ (R)-3-Hydroxydodecanoyl-[acp]  (intracellular)
   Genes: RPN_06845

14. (3R)-3-Hydroxydecanoyl-[acyl-carrier-protein]:NADP+ oxidoreductase (MNXR185_i), EC 1.1.1.100, 2.3.1.85, 2.3.1.86
   H(+) + 3-Oxodecanoyl-[acp] + NADPH ⇌ (3R)-3-Hydroxydecanoyl-[acyl-carrier protein] + NADP(+)  (intracellular)
   Genes: RPN_00500

15. (3R)-3-Hydroxybutanoyl-[acyl-carrier-protein] hydro-lyase (MNXR141_i), EC 2.3.1.85, 2.3.1.86, 4.2.1.58, 4.2.1.59, 4.2.1.60, 4.2.1.61
   H2O + trans-Dec-2-enoyl-[acp] ⇌ (3R)-3-Hydroxydecanoyl-[acyl-carrier protein]  (intracellular)
   Genes: RPN_06845

16. (3R)-3-Hydroxyoctanoyl-[acyl-carrier-protein]:NADP+ oxidoreductase (MNXR196_i), EC 1.1.1.100, 2.3.1.85, 2.3.1.86
   H(+) + 3-Oxooctanoyl-[acp] + NADPH ⇌ (3R)-3-Hydroxyoctanoyl-[acyl-carrier protein] + NADP(+)  (intracellular)
   Genes: RPN_00500

17. (3R)-3-Hydroxybutanoyl-[acyl-carrier-protein] hydro-lyase (MNXR152_i), EC 2.3.1.85, 2.3.1.86, 4.2.1.58, 4.2.1.59, 4.2.1.61
   H2O + trans-Oct-2-enoyl-[acp] ⇌ (3R)-3-Hydroxyoctanoyl-[acyl-carrier protein]  (intracellular)
   Genes: RPN_06845

18. (3R)-3-Hydroxyhexanoyl-[acyl-carrier-protein]:NADP+ oxidoreductase (MNXR195_i), EC 1.1.1.100, 2.3.1.85, 2.3.1.86
   H(+) + 3-Oxohexanoyl-[acp] + NADPH ⇌ (R)-3-Hydroxyhexanoyl-[acp] + NADP(+)  (intracellular)
   Genes: RPN_00500

19. (3R)-3-Hydroxybutanoyl-[acyl-carrier-protein] hydro-lyase (MNXR151_i), EC 2.3.1.85, 2.3.1.86, 4.2.1.58, 4.2.1.59
   H2O + trans-Hex-2-enoyl-[acp] ⇌ (R)-3-Hydroxyhexanoyl-[acp]  (intracellular)
   Genes: RPN_06845

20. (3R)-3-Hydroxybutanoyl-[acyl-carrier protein]:NADP+ oxidoreductase (MNXR15709_i), EC 1.1.1.100, 2.3.1.85, 2.3.1.86
   H(+) + acetoacetyl-[acyl-carrier protein] + NADPH ⇌ NADP(+) + (3R)-3-Hydroxybutanoyl-[acyl-carrier protein]  (intracellular)
   Genes: RPN_00500

21. (3R)-3-Hydroxybutanoyl-[acyl-carrier-protein] hydro-lyase (MNXR7646_i), EC 4.2.1.58, 4.2.1.59
   H2O + But-2-enoyl-[acyl-carrier protein] ⇌ (3R)-3-Hydroxybutanoyl-[acyl-carrier protein]  (intracellular)
   Genes: RPN_06845

22. Tetradecanoyl-[acyl-carrier protein]:malonyl-CoA C-acyltransferase(decarboxylating, oxoacyl- and enoyl-reducing and thioester-hydrolysing) (MNXR1832_i), EC 1.3.1.10, 2.3.1.85
   H(+) + trans-Tetradec-2-enoyl-[acp] + NADPH ⇌ NADP(+) + myristoyl-[acyl-carrier protein]  (intracellular)
   Genes: RPN_04120

23. Tetradecanoyl-[acyl-carrier protein]:malonyl-[acyl-carrier-protein] C-acyltransferase (decarboxylating) (MNXR36129_i), EC 2.3.1.179, 2.3.1.180, 2.3.1.41, 2.3.1.85, 2.3.1.86
   CO(2) + 3-oxopalmitoyl-[acyl-carrier protein] + holo-[acyl-carrier protein] ⇌ carboxyacetyl-[acyl-carrier protein] + myristoyl-[acyl-carrier protein]  (intracellular)
   Genes: RPN_00490

24. Acyl-[acyl-carrier-protein]:malonyl-[acyl-carrier-protein] C-acyltransferase (decarboxylating) (MNXR36022_i), EC 2.3.1.179, 2.3.1.180, 2.3.1.41, 2.3.1.85, 2.3.1.86
   acetyl-[acyl-carrier protein] + carboxyacetyl-[acyl-carrier protein] ⇌ acetoacetyl-[acyl-carrier protein] + CO(2) + holo-[acyl-carrier protein]  (intracellular)
   Genes: RPN_00430 or RPN_00490

25. acetyl-CoA:[acyl-carrier-protein] S-acetyltransferase (MNXR35617_i), EC 2.3.1.179, 2.3.1.180, 2.3.1.38, 2.3.1.41, 2.3.1.85, 2.3.1.86
   CoA + acetyl-[acyl-carrier protein] ⇌ acetyl-CoA(4-) + holo-[acyl-carrier protein]  (intracellular)
   Genes: RPN_00430

26. dodecanoyl-[acyl-carrier-protein]:malonyl-[acyl-carrier-protein] C-acyltransferase (decarboxylating) (MNXR54913_i), EC 2.3.1.179, 2.3.1.180, 2.3.1.41, 2.3.1.85, 2.3.1.86
   CO(2) + 3-Oxotetradecanoyl-[acp] + holo-[acyl-carrier protein] ⇌ carboxyacetyl-[acyl-carrier protein] + a dodecanoyl-[acp]  (intracellular)
   Genes: RPN_00490

27. Dodecanoyl-[acyl-carrier protein]:malonyl-CoA C-acyltransferase(decarboxylating, oxoacyl- and enoyl-reducing) (MNXR55308_i), EC 1.3.1.9, 2.3.1.86
   H(+) + NADH(2-) + trans-Dodec-2-enoyl-[acp] ⇌ a dodecanoyl-[acp] + NAD(+)  (intracellular)
   Genes: RPN_04120

28. Dodecanoyl-[acyl-carrier protein]: malonyl-CoA C-acyltransferase(decarboxylating, oxoacyl- and enoyl-reducing and thioester-hydrolysing) (MNXR55309_i), EC 1.3.1.10, 2.3.1.85
   H(+) + trans-Dodec-2-enoyl-[acp] + NADPH ⇌ NADP(+) + a dodecanoyl-[acp]  (intracellular)
   Genes: RPN_04120

29. Decanoyl-[acyl-carrier protein]:malonyl-CoA C-acyltransferase(decarboxylating, oxoacyl- and enoyl-reducing and thioester-hydrolysing) (MNXR1826_i), EC 1.3.1.10, 2.3.1.85
   H(+) + trans-Dec-2-enoyl-[acp] + NADPH ⇌ decanoyl-[acyl-carrier protein] + NADP(+)  (intracellular)
   Genes: RPN_04120

30. Decanoyl-[acyl-carrier protein]:malonyl-[acyl-carrier-protein] C-acyltransferase (decarboxylating) (MNXR36128_i), EC 2.3.1.179, 2.3.1.180, 2.3.1.41, 2.3.1.85, 2.3.1.86
   CO(2) + 3-Oxododecanoyl-[acp] + holo-[acyl-carrier protein] ⇌ decanoyl-[acyl-carrier protein] + carboxyacetyl-[acyl-carrier protein]  (intracellular)
   Genes: RPN_00490

31. Decanoyl-[acyl-carrier protein]:malonyl-CoA C-acyltransferase(decarboxylating, oxoacyl- and enoyl-reducing) (MNXR1825_i), EC 1.3.1.9, 2.3.1.86
   H(+) + NADH(2-) + trans-Dec-2-enoyl-[acp] ⇌ decanoyl-[acyl-carrier protein] + NAD(+)  (intracellular)
   Genes: RPN_04120

32. Tetradecanoyl-[acyl-carrier protein]:malonyl-CoA C-acyltransferase(decarboxylating, oxoacyl- and enoyl-reducing) (MNXR1831_i), EC 1.3.1.9, 2.3.1.86
   H(+) + NADH(2-) + trans-Tetradec-2-enoyl-[acp] ⇌ myristoyl-[acyl-carrier protein] + NAD(+)  (intracellular)
   Genes: RPN_04120

33. Octanoyl-[acyl-carrier protein]:malonyl-CoA C-acyltransferase(decarboxylating, oxoacyl- and enoyl-reducing) (MNXR1847_i), EC 1.3.1.9, 2.3.1.86
   H(+) + NADH(2-) + trans-Oct-2-enoyl-[acp] ⇌ NAD(+) + octanoyl-[acyl-carrier protein]  (intracellular)
   Genes: RPN_04120

34. Hexanoyl-[acyl-carrier protein]:malonyl-CoA C-acyltransferase(decarboxylating, oxoacyl- and enoyl-reducing) (MNXR1845_i), EC 1.3.1.9, 2.3.1.86
   H(+) + NADH(2-) + trans-Hex-2-enoyl-[acp] ⇌ Hexanoyl-[acp] + NAD(+)  (intracellular)
   Genes: RPN_04120

35. hexanoyl-[acyl-carrier protein]:malonyl-[acyl-carrier-protein] C-acyltransferase (decarboxylating) (MNXR36126_i), EC 2.3.1.179, 2.3.1.180, 2.3.1.41, 2.3.1.85, 2.3.1.86
   CO(2) + 3-Oxooctanoyl-[acp] + holo-[acyl-carrier protein] ⇌ carboxyacetyl-[acyl-carrier protein] + Hexanoyl-[acp]  (intracellular)
   Genes: RPN_00490

36. Hexanoyl-[acyl-carrier protein]:oxoacyl- and enoyl-reducing and thioester-hydrolysing) (MNXR1846_i), EC 1.3.1.10, 2.3.1.85
   H(+) + trans-Hex-2-enoyl-[acp] + NADPH ⇌ Hexanoyl-[acp] + NADP(+)  (intracellular)
   Genes: RPN_04120

37. Octanoyl-[acyl-carrier protein]:malonyl-CoA C-acyltransferase(decarboxylating, oxoacyl- and enoyl-reducing and thioester-hydrolysing) (MNXR1848_i), EC 1.3.1.10, 2.3.1.85
   H(+) + trans-Oct-2-enoyl-[acp] + NADPH ⇌ NADP(+) + octanoyl-[acyl-carrier protein]  (intracellular)
   Genes: RPN_04120

38. Butyryl-[acyl-carrier protein]:malonyl-CoA C-acyltransferase(decarboxylating, oxoacyl- and enoyl-reducing and thioester-hydrolysing) (MNXR1844_i), EC 1.3.1.10
   H(+) + But-2-enoyl-[acyl-carrier protein] + NADPH ⇌ Butyryl-[acp] + NADP(+)  (intracellular)
   Genes: RPN_04120

39. butyryl-[acyl-carrier protein]:malonyl-[acyl-carrier-protein] C-acyltransferase (decarboxylating) (MNXR36125_i), EC 2.3.1.179, 2.3.1.180, 2.3.1.41, 2.3.1.85, 2.3.1.86
   CO(2) + 3-Oxohexanoyl-[acp] + holo-[acyl-carrier protein] ⇌ carboxyacetyl-[acyl-carrier protein] + Butyryl-[acp]  (intracellular)
   Genes: RPN_00490

40. Butyryl-[acyl-carrier protein]:malonyl-CoA C-acyltransferase(decarboxylating, oxoacyl- and enoyl-reducing) (MNXR1843_i), EC 1.3.1.9, 2.3.1.86
   H(+) + NADH(2-) + But-2-enoyl-[acyl-carrier protein] ⇌ Butyryl-[acp] + NAD(+)  (intracellular)
   Genes: RPN_04120

41. Octanoyl-[acyl-carrier protein]:malonyl-[acyl-carrier-protein] C-acyltransferase (decarboxylating) (MNXR36127_i), EC 2.3.1.179, 2.3.1.180, 2.3.1.41, 2.3.1.85, 2.3.1.86
   CO(2) + 3-Oxodecanoyl-[acp] + holo-[acyl-carrier protein] ⇌ carboxyacetyl-[acyl-carrier protein] + octanoyl-[acyl-carrier protein]  (intracellular)
   Genes: RPN_00490

42. Malonyl-CoA:[acyl-carrier-protein] S-malonyltransferase (MNXR35619_i), EC 2.3.1.0, 2.3.1.39, 2.3.1.85, 2.3.1.86
   CoA + carboxyacetyl-[acyl-carrier protein] ⇌ malonyl-CoA(5-) + holo-[acyl-carrier protein]  (intracellular)
   Genes: RPN_00805

Genes: RPN_04120, RPN_06845, RPN_00490, RPN_00500, RPN_00430, RPN_00805, RPN_06515